PS_utrecht_gapfilled_RCH2-N-Acetyl-D-glucosamine (NJPBioInfoProjects/bf768_final_project_psimiae_database): Folate biosynthesis
Organism: an organism or community that the file does not name
3 reactions and 5 genes.
The model file names no subsystems; reactions are grouped by the subsystem or pathway that their identifiers have in BiGG, VMH, KEGG or MetaCyc, so a group may be only a fragment of its pathway.

1. ATP:2-amino-4-hydroxy-6-hydroxymethyl-7,8-dihydropteridine 6'-pyrophosphotransferase, EC 2.7.6.3
   ATP + 6-hydroxymethyl dihydropterin → AMP + H+ + 2-Amino-4-hydroxy-6-hydroxymethyl-7-8-dihydropteridinediphosphate  (cytosol)
   Genes: PS417_23905 and PS417_25850

2. 2-Amino-4-hydroxy-6-(erythro-1,2,3-trihydroxypropyl) dihydropteridine triphosphate phosphohydrolase (alkaline optimum), EC 3.1.3.1
   3 H2O + 7,8-Dihydroneopterin 3'-triphosphate → 3 Phosphate + 3 H+ + Dihydroneopterin  (cytosol)
   Genes: PS417_09165 and PS417_11310 and PS417_03980

3. 5,6,7,8-tetrahydrobiopterin:NAD+ oxidoreductase, EC 1.6.99.7, 1.5.1.34
   Dihydrobiopterin + H+ + NADH → NAD + Tetrahydrobiopterin  (cytosol)